AGORA2 Lactobacillus plantarum UCMA 3037: Ubiquinone and other terpenoid-quinone biosynthesis
Organism: Lactobacillus plantarum UCMA 3037
21 reactions and 6 genes.
Reactions are grouped by the subsystem they have in other AGORA2 strains.

reaction | equation | compartment | EC | gene rule | PMID
CHRPL: Chorismate pyruvate lyase | chorismate → 4-hydroxybenzoate + Pyruvate | cytoplasm | 4.1.3.40 | - | -
HBZOPT: Hydroxybenzoate octaprenyltransferase | 4-hydroxybenzoate + all-trans-Octaprenyl diphosphate → 3-Octaprenyl-4-hydroxybenzoate + Diphosphate | cytoplasm | 2.5.1.39 | - | -
OPHBDC: Octaprenyl-hydroxybenzoate decarboxylase | 3-Octaprenyl-4-hydroxybenzoate + proton → 2-Octaprenylphenol + Carbon dioxide | cytoplasm | 4.1.1.- | 1284223.3.110_6.peg | -
OPHHX3: 2-Octaprenylphenol hydroxylase (anaerobic) | 2-Octaprenylphenol + 2 ATP + 3 Water + Nicotinamide adenine dinucleotide → 2-Octaprenyl-6-hydroxyphenol + 2 ADP + 3 proton + Nicotinamide adenine dinucleotide - reduced + 2 hydrogenphosphate | cytoplasm | - | - | -
OHPHM: 2-octaprenyl-6-hydroxyphenol methylase | 2-Octaprenyl-6-hydroxyphenol + S-Adenosyl-L-methionine → 2-Octaprenyl-6-methoxyphenol + S-Adenosyl-L-homocysteine + proton | cytoplasm | 2.1.1.222, 2.1.1.64 | - | -
OMPHHX3: 2-octaprenyl-6-methoxyphenol hydroxylase (anaerobic) | 2-Octaprenyl-6-methoxyphenol + 2 ATP + 3 Water + Nicotinamide adenine dinucleotide → 2-Octaprenyl-6-methoxy-1,4-benzoquinol + 2 ADP + 3 proton + Nicotinamide adenine dinucleotide - reduced + 2 hydrogenphosphate | cytoplasm | 1.14.13.- | - | -
OMBZLM: 2-Octaprenyl-6-methoxy-benzoquinol methylase | 2-Octaprenyl-6-methoxy-1,4-benzoquinol + S-Adenosyl-L-methionine → 2-Octaprenyl-3-methyl-6-methoxy- 1,4-benzoquinol + S-Adenosyl-L-homocysteine + proton | cytoplasm | 2.1.1.201 | - | -
OMMBLHX3: 2-Octaprenyl-3-methyl-6-methoxy-1,4-benzoquinol hydroxylase (anaerobic) | 2-Octaprenyl-3-methyl-6-methoxy- 1,4-benzoquinol + 2 ATP + 3 Water + Nicotinamide adenine dinucleotide → 2-Octaprenyl-3-methyl-5-hydroxy-6-methoxy-1,4-benzoquinol + 2 ADP + 3 proton + Nicotinamide adenine dinucleotide - reduced + 2 hydrogenphosphate | cytoplasm | 1.14.13.- | - | -
DMQMT: 3-Dimethylubiquinonol 3-methyltransferase | 2-Octaprenyl-3-methyl-5-hydroxy-6-methoxy-1,4-benzoquinol + S-Adenosyl-L-methionine → S-Adenosyl-L-homocysteine + proton + Ubiquinol-8 | cytoplasm | 2.1.1.64 | - | -
AMMQT7rev: S-adenosylmethione:2-demthylmenaquinone methyltransferase (menaquinone 7), reversed | S-Adenosyl-L-homocysteine + proton + Menaquinone 7 → 2-Demethylmenaquinone 7 + S-Adenosyl-L-methionine | cytoplasm | 2.1.1.163 | - | -
DHNAOT7: 1,4-dihydroxy-2-naphthoate polyprenyltransferase | 2-Demethylmenaquinone 7 + Carbon dioxide + Nicotinamide adenine dinucleotide - reduced + Diphosphate → 1,4-Dihydroxy-2-naphthoate + all-trans-Heptaprenyl diphosphate + Nicotinamide adenine dinucleotide | cytoplasm | 2.5.1.74 | - | -
DHNAOPT: 1,4-dihydroxy-2-naphthoate octaprenyltransferase (EC 2.5.1.74) | 1,4-Dihydroxy-2-naphthoate + Phytyl diphosphate ⇌ Carbon dioxide + Demethylphylloquinone + proton + Diphosphate | cytoplasm | 2.5.1.74 | C7M33_RS10970 [WP_003641332.1] or WP_003646535.1 | -
DHNAOT: 1,4-dihydroxy-2-naphthoate octaprenyltransferase | 1,4-Dihydroxy-2-naphthoate + all-trans-Octaprenyl diphosphate → 2-Demethylmenaquinone 8 + Carbon dioxide + proton + Diphosphate | cytoplasm | - | 1284223.3.597.peg or 1284223.3.2459.peg | -
AMMQT8r: S-adenosylmethione:2-demthylmenaquinone methyltransferase (menaquinone 8) | 2-Demethylmenaquinone 8 + S-Adenosyl-L-methionine ⇌ S-Adenosyl-L-homocysteine + proton + Menaquinone 8 | cytoplasm | - | 1284223.3.1233.peg | -
DHNAOT4: 1,4-dihydroxy-2-naphthoate octaprenyltransferase | 1,4-Dihydroxy-2-naphthoate + proton + all-trans-Octaprenyl diphosphate → 2-Demethylmenaquinol 8 + Carbon dioxide + Diphosphate | cytoplasm | 2.5.1.74 | C7M33_RS10970 [WP_003641332.1] or WP_003646535.1 | -
AMMQLT8: S-adenosylmethione:2-demthylmenaquinole methyltransferase (menaquinone 8) | 2-Demethylmenaquinol 8 + S-Adenosyl-L-methionine → S-Adenosyl-L-homocysteine + proton + Menaquinol 8 | cytoplasm | 2.1.1.163 | - | -
2S6HCC: 2 succinyl 6 hydroxy 2 4 cyclohexadiene 1 carboxylate synthase | 2-Oxoglutarate + proton + Isochorismate ⇌ 2-Succinyl-6-hydroxy-2,4-cyclohexadiene-1-carboxylate + Carbon dioxide + Pyruvate | cytoplasm | 4.2.99.20, 2.2.1.9 | - | -
SUCBZS: O-succinylbenzoate-CoA synthase | 2-Succinyl-6-hydroxy-2,4-cyclohexadiene-1-carboxylate → Water + o-Succinylbenzoate | cytoplasm | 4.2.1.- | - | -
SUCBZL: o-succinylbenzoate-CoA ligase | ATP + Coenzyme A + o-Succinylbenzoate → AMP + Diphosphate + O-Succinylbenzoyl-CoA | cytoplasm | 6.2.1.26 | - | -
NPHS: naphthoate synthase | O-Succinylbenzoyl-CoA → Coenzyme A + 1,4-Dihydroxy-2-naphthoate | cytoplasm | 4.1.3.36 | - | -
ICHORS: isochorismate synthase | chorismate ⇌ Isochorismate | cytoplasm | 5.4.99.6 | - | -